gmx (ericamanga/SoybeanSeedModel): Reactions with no subsystem (part 14 of 15)
Organism: an organism or community that the file does not name
2664 reactions and 6118 genes.

- abieta-7,13-dien-18,18-diol => H2O + abieta-7,13-diene-18-al in the cytosol. abietadiene-diol hydrolase, no gene assigned.
- H+ + NADPH + oxygen + levopimaradienol => NADP+ + H2O + levopiramadiene-diol in the cytosol. RXN-8517, encoded by GLYMA.09G160900 or GLYMA.16G210300 or GLYMA.01G047300 or GLYMA.01G122300.
- levopiramadiene-diol => H2O + levopimaradienal in the cytosol. RXN-8516, no gene assigned.
- H+ + NADPH + oxygen + dehydroabietadienol => NADP+ + H2O + dehydroabietadiene-diol in the cytosol. RXN-8532, encoded by GLYMA.09G160900 or GLYMA.16G210300 or GLYMA.01G047300 or GLYMA.01G122300.
- dehydroabietadiene-diol => H2O + dehydroabietadienal in the cytosol. RXN-8533, no gene assigned.
- NADPH + oxygen + dehydroabietadienal => NADP+ + H2O + dehydroabietate in the cytosol. RXN-8534, encoded by GLYMA.09G160900 or GLYMA.16G210300 or GLYMA.01G047300 or GLYMA.01G122300.
- H+ + NADPH + oxygen + isopimaradienol => NADP+ + H2O + isopimaradiene-diol in the cytosol. RXN-8536, encoded by GLYMA.09G160900 or GLYMA.16G210300 or GLYMA.01G047300 or GLYMA.01G122300.
- isopimaradiene-diol => H2O + isopimaradienal in the cytosol. RXN-8537, no gene assigned.
- NADPH + oxygen + isopimaradienal => NADP+ + H2O + isopimaric acid in the cytosol. RXN-8538, encoded by GLYMA.09G160900 or GLYMA.16G210300 or GLYMA.01G047300 or GLYMA.01G122300.
- H+ + NADH + acetol => NAD + (S)-propane-1,2-diol in the cytosol. RXN-8632, no gene assigned.
- H+ + NADPH + (+)-pinoresinol => NADP+ + (+)-lariciresinol in the cytosol. (+)-pinoresinol reductase, encoded by GLYMA.09G211500 or GLYMA.16G103900 or GLYMA.09G211600 or GLYMA.20G231700 or GLYMA.16G053600.
- H+ + NADPH + (+)-lariciresinol => NADP+ + (-)-secoisolariciresinol in the cytosol. (+)-lariciresinol lyase, encoded by GLYMA.09G211600 or GLYMA.20G231700 or GLYMA.16G053600.
- 2 NAD + (-)-secoisolariciresinol => 2 H+ + 2 NADH + (-)-matairesinol in the cytosol. RXN-13433, encoded by GLYMA.19G197200 or GLYMA.18G278500 or GLYMA.19G197000 or GLYMA.19G196900 or GLYMA.03G199600 or GLYMA.19G197100 or GLYMA.19G101900.
- NAD + (-)-secoisolariciresinol => H+ + NADH + (-)-lactol in the cytosol. RXN-8680, encoded by GLYMA.19G101900 or GLYMA.19G197200 or GLYMA.03G199600 or GLYMA.18G278500 or GLYMA.19G197100 or GLYMA.19G196900 or GLYMA.19G197000.
- NAD + (-)-lactol => H+ + NADH + (-)-matairesinol in the cytosol. RXN-8681, encoded by GLYMA.19G101900 or GLYMA.19G197200 or GLYMA.03G199600 or GLYMA.18G278500 or GLYMA.19G197100 or GLYMA.19G196900 or GLYMA.19G197000.
- (+)-pinoresinol <=> (-)-pinoresinol in the cytosol. RXN-8682, no gene assigned.
- H+ + NADPH + (-)-pinoresinol => NADP+ + (-)-lariciresinol in the cytosol. (-)-pinoresinol reductase, encoded by GLYMA.06G001000 or GLYMA.01G009500.
- (E)-2-methylcrotonoyl-CoA + 13-hydroxylupanine => CoA + 13-[(E)-2-methylcrotonoyl]oxylupanine in the cytosol. RXN-8694, encoded by GLYMA.16G202300 or GLYMA.16G201800.
- H+ + NADPH + L-ARABINOSE_c <=> NADP+ + L-arabitol in the cytosol. RXN_8772_c, no gene assigned.
- NAD + L-arabitol => H+ + NADH + aldehydo-L-arabinose in the cytosol. RXN-14102, no gene assigned.
- NADH + oxygen + 3-nitrotoluene => NAD + Nitrite + 4-methylcatechol in the cytosol. RXN-8814, encoded by GLYMA.01G231900.
- H+ + NADPH + oxygen + 10beta;-hydroxytaxa-4(20),11-dien-5alpha;-yl acetate => NADP+ + H2O + 10beta;,14beta;-dihydroxytaxa-4(20),11-dien-5alpha;-yl acetate in the cytosol. taxoid 14beta;-hydroxylase, encoded by GLYMA.10G220300.
- H+ + NADPH + succinyl-CoA => NADP+ + CoA + succinate semialdehyde in the cytosol. RXN-8891, encoded by GLYMA.08G004800 or GLYMA.05G197400.
- H+ + NADPH + succinate semialdehyde => NADP+ + 4-hydroxybutanoate in the cytosol. RXN_6903_c, no gene assigned.
- NADP+ + 4-hydroxybutanoate => H+ + NADPH + succinate semialdehyde in the cytosol. RXN-11002, encoded by GLYMA.08G004800 or GLYMA.05G197400.
- alliin => H+ + 2-aminoprop-2-enoate + allylsulfenate in the cytosol. RXN-8898, encoded by GLYMA.16G162300 or GLYMA.16G162500 or GLYMA.16G165300 or GLYMA.16G139900 or GLYMA.16G160600 or GLYMA.16G162400.
- 2 allylsulfenate => H2O + allicin in the cytosol. RXN-8900, no gene assigned.
- allicin => allylsulfenate + thioacrolein in the cytosol. RXN-8901, no gene assigned.
- 4 thioacrolein => 2-vinyl-[4H]-1,3-dithin + 3-vinyl-[4H]-1,2-dithin in the cytosol. RXN-8902, no gene assigned.
- H2O + isoalliin => pyruvate + ammonium + 1-propenylsulfenate in the cytosol. RXN-8909, encoded by GLYMA.02G082700 or GLYMA.02G077600 or GLYMA.16G160300.
- 1-propenylsulfenate <=> propanethiol S-oxide in the cytosol. RXN-8911, encoded by GLYMA.01G009200 or GLYMA.04G085700 or GLYMA.14G062400 or GLYMA.06G087200 or GLYMA.19G097600 or GLYMA.06G087300 or GLYMA.14G145400.
- H+ + 2 1-propenylsulfenate => H2O + thiosulfinate in the cytosol. RXN-8912, no gene assigned.
- H2O + ethiin => pyruvate + ammonium + ethylsulfenate in the cytosol. RXN-8916, encoded by GLYMA.02G082700 or GLYMA.16G160300.
- di-trans,octa-cis-undecaprenyl phosphate + UDP-N-acetyl-alpha;-D-muramoyl-L-alanyl-gamma;-D-glutamyl-L-lysyl-D-alanyl-D-alanine => UMP + undecaprenyl-diphospho-N-acetylmuramoyl-L-alanyl-gamma;-D-glutamyl-L-lysyl- D-alanyl-D-alanine in the cytosol. RXN-8975, encoded by GLYMA.13G217500 or GLYMA.15G094900.
- (5S,6S)-6-amino-5-hydroxycyclohexa-1,3-diene-1-carboxylate <=> (1R,6S)-6-amino-5-oxocyclohex-2-ene-1-carboxylate in the cytosol. RXN-9031, encoded by GLYMA.10G025500 or GLYMA.02G148300 or GLYMA.02G148400 or GLYMA.13G321500.
- H+ + NADPH + oxygen + (+)-delta;-cadinene => NADP+ + H2O + 8-hydroxy-(+)-delta;-cadinene in the cytosol. RXN-9045, encoded by GLYMA.05G052000 or GLYMA.07G218200 or GLYMA.17G134100 or GLYMA.17G134200.
- CPD-9800_c => H2O + umbelliferone in the cytosol. RXN_9261_c, no gene assigned.
- CPD-9807_c => H2O + scopoletin in the cytosol. RXN_9270_c, no gene assigned.
- H+ + NADPH + oxygen + (S)-reticuline => NADP+ + 2 H2O + (S)-corytuberine in the cytosol. RXN-9314, no gene assigned.
- S-adenosyl-L-methionine + (S)-corytuberine => H+ + S-adenosyl-L-homocysteine + magnoflorine in the cytosol. RXN-9315, encoded by GLYMA.08G243800 or GLYMA.04G054100 or GLYMA.06G054400.
- NADP+ + a butyryl-[acp] => H+ + NADPH + a crotonyl-[acp] in the cytosol. crotonyl-[acyl-carrier protein] reductase (NADP), no gene assigned.
- (3R)-3-hydroxy-stearoyl-CoA => H2O + trans-octadec-2-enoyl-CoA in the cytosol. 3-hydroxystearoyl-dehydratase, no gene assigned.
- H2O + a palmitoleoyl-[acp] => H+ + a holo-[acyl-carrier protein] + palmitoleate in the cytosol. RXN-9550, encoded by GLYMA.17G120400 or GLYMA.05G012300 or GLYMA.04G151600 or GLYMA.06G211300 or GLYMA.01G080400.
- NADP+ + a (R)-3-hydroxypetroselinoyl-[acp] => H+ + NADPH + a 3-oxo-petroslinoyl-[acp] in the cytosol. 3-oxo-petroslinoyl-[acyl-carrier protein] reductase, no gene assigned.
- a (R)-3-hydroxypetroselinoyl-[acp] => H2O + a petrosel-2-enoyl-[acp] in the cytosol. 3-hydroxypetroselinoyl-[acyl-carrier protein] dehydratase, no gene assigned.
- H2O + myristoyl-CoA => H+ + CoA + myristate in the cytosol. myristoyl-CoA hydrolase, no gene assigned.
- H2O + lauroyl-CoA => H+ + CoA + laurate in the cytosol. lauroyl-CoA hydrolase, encoded by GLYMA.18G232000 or GLYMA.18G232200 or GLYMA.09G260200 or GLYMA.03G009800 or GLYMA.07G071300 or GLYMA.18G232300 or GLYMA.18G232100.
- NADPH + oxygen + L-Isoleucine => NADP+ + H2O + N-hydroxy-L-isoleucine in the cytosol. isoleucine N-monooxygenase, encoded by GLYMA.18G052200 or GLYMA.20G065100 or GLYMA.11G197800 or GLYMA.11G197400 or GLYMA.13G051600 or GLYMA.11G197300 or GLYMA.20G065000.
- H+ + NADPH + oxygen + N-hydroxy-L-isoleucine => NADP+ + H2O + N,N-dihydroxy-L-isoleucine in the cytosol. N-hydroxy-L-isoleucine N-monooxygenase, encoded by GLYMA.18G052200 or GLYMA.20G065100 or GLYMA.11G197800 or GLYMA.11G197400 or GLYMA.13G051600 or GLYMA.11G197300 or GLYMA.20G065000.
- H+ + N,N-dihydroxy-L-isoleucine => CO2 + (E)-2-methylbutanal oxime + H2O in the cytosol. N,N-dihydroxy-L-isoleucine carboxy-lyase, encoded by GLYMA.20G065100 or GLYMA.18G052200 or GLYMA.13G051600 or GLYMA.11G197400 or GLYMA.11G197800 or GLYMA.20G065000 or GLYMA.11G197300.
- H2O + lotaustralin => beta;-D-glucose + (2R)-2-hydroxy-2-methylbutanenitrile in the cytosol. RXN-9674, encoded by GLYMA.15G031300 or GLYMA.12G053900 or GLYMA.11G129800 or GLYMA.12G054100 or GLYMA.11G129300 or GLYMA.11G129900 or GLYMA.12G054600 or GLYMA.12G054000 or GLYMA.12G054300 or GLYMA.11G130100 or GLYMA.11G129500 or GLYMA.11G129600 or GLYMA.15G031400 or GLYMA.12G054500 or GLYMA.09G003200 or GLYMA.12G240000 or GLYMA.12G054400 or GLYMA.04G201600 or GLYMA.12G130200 or GLYMA.11G129700.
- (2R)-2-hydroxy-2-methylbutanenitrile => hydrogen cyanide + butan-2-one in the cytosol. RXN-11733, no gene assigned.
- oxygen + Glycolate => Glyoxalate + hydrogen peroxide in the peroxisome. RXN-969, no gene assigned.
- H+ + NADPH + leucodelphinidin => NADP+ + H2O + gallocatechin in the cytosol. RXN-9720, no gene assigned.
- H+ + NADPH + progesterone => NADP+ + 5-beta;-pregnan-3,20 dione in the cytosol. RXN-9726, encoded by GLYMA.06G044600 or GLYMA.14G087400 or GLYMA.07G242400 or GLYMA.11G178800 or GLYMA.18G063300.
- H2O + 4-sulfomuconolactone => 2 H+ + Sulfite + 2-maleylacetate in the cytosol. RXN-9733, encoded by GLYMA.18G154400 or GLYMA.18G284800 or GLYMA.18G285000.
- UDP-D-glucose + 2-hydroxylamino-4,6-dinitrotoluene => H+ + UDP + 2-hydroxylamino-4,6-dinitrotoluene-O-glucoside in the cytosol. 2-hydroxylamino-4,6-dinitrotoluene 2-O-glucosyltransferase, encoded by GLYMA.10G062200 or GLYMA.03G186900 or GLYMA.03G187500 or GLYMA.03G187700 or GLYMA.03G187000 or GLYMA.19G187600 or GLYMA.19G187200.
- UDP-D-glucose + 2-amino-4,6-dinitrotoluene => 2 H+ + UDP + 2-amino-4,6-dinitrotoluene glucoside in the cytosol. 2-amino-4,6-dinitrotoluene 2-N-glucosyltransferase, encoded by GLYMA.10G062200 or GLYMA.03G186900 or GLYMA.03G187500 or GLYMA.03G187700 or GLYMA.03G187000 or GLYMA.19G187600 or GLYMA.19G187200.
- UDP-D-glucose + 4-hydroxylamino-2,6-dinitrotoluene => H+ + UDP + 4-hydroxylamino-2,6-dinitrotoluene-O-glucoside in the cytosol. 4-hydroxylamino-2,6-dinitrotoluene 4-O-glucosyltransferase, encoded by GLYMA.10G062200 or GLYMA.03G186900 or GLYMA.03G187500 or GLYMA.03G187700 or GLYMA.03G187000 or GLYMA.19G187600 or GLYMA.19G187200.
- UDP-D-glucose + 4-hydroxylamino-2,6-dinitrotoluene => H+ + UDP + 4-hydroxylamino-2,6-dinitrotoluene 3C-glucoside in the cytosol. 4-hydroxylamino-2,6-dinitrotoluene 3-C-glucosyltransferase, encoded by GLYMA.10G062200 or GLYMA.03G186900 or GLYMA.03G187500 or GLYMA.03G187700 or GLYMA.03G187000 or GLYMA.19G187600 or GLYMA.19G187200.
- UDP-D-glucose + 4-amino-2,6-dinitrotoluene => 2 H+ + UDP + 4-amino-2,6-dinitrotoluene glucoside in the cytosol. 4-amino-2,6-dinitrotoluene 4-N-glucosyltransferase, encoded by GLYMA.10G062200 or GLYMA.03G186900 or GLYMA.03G187500 or GLYMA.03G187700 or GLYMA.03G187000 or GLYMA.19G187600 or GLYMA.19G187200.
- UDP-D-glucose + 2-hydroxylamino-4,6-dinitrotoluene => H+ + UDP + 2-hydroxylamino-4,6-dinitrotoluene-C3-glucoside in the cytosol. 2-hydroxylamino-4,6-dinitrotoluene 3-C-glucosyltransferase, encoded by GLYMA.10G062200 or GLYMA.03G186900 or GLYMA.03G187500 or GLYMA.03G187700 or GLYMA.03G187000 or GLYMA.19G187600 or GLYMA.19G187200.
- NAD + (24R,25R)-3alpha;,7alpha;,12alpha;,24-tetrahydroxy-5beta;-cholestanoyl CoA => H+ + NADH + 3alpha;,7alpha;,12alpha;-trihydroxy-24-oxo-5-beta;-cholestanoyl CoA in the cytosol. RXN-9799, encoded by GLYMA.14G082800 or GLYMA.17G242300.
- H+ + NADPH + oxygen + 9,10-epoxystearate => NADP+ + H2O + 9,10-epoxy-18-hydroxystearate in the cytosol. RXN-9805, encoded by GLYMA.10G068500 or GLYMA.03G193500 or GLYMA.12G087200 or GLYMA.11G185700 or GLYMA.11G212000.
- H2O + 9,10-epoxy-18-hydroxystearate => 9,10,18-trihydroxystearate in the cytosol. RXN-1065, no gene assigned.
- H2O + 9,10-epoxystearate => (9R,10S)-dihydroxystearate in the cytosol. RXN-9806, no gene assigned.
- H+ + NADPH + oxygen + (9R,10S)-dihydroxystearate => NADP+ + H2O + 9,10,18-trihydroxystearate in the cytosol. RXN-9807, no gene assigned.
- H2O + (24E)-3alpha;,7alpha;-dihydroxy-5beta;-cholest-24-enoyl-CoA => (24R,25R)-3alpha;,7alpha;,24-trihydroxy-5beta;-cholestanoyl CoA in the cytosol. RXN-9847, encoded by GLYMA.14G082800 or GLYMA.17G242300.
- NAD + (24R,25R)-3alpha;,7alpha;,24-trihydroxy-5beta;-cholestanoyl CoA => H+ + NADH + 3alpha;,7alpha;-dihydroxy-24-oxo-5beta;-cholestanoyl CoA in the cytosol. RXN-9848, encoded by GLYMA.14G082800 or GLYMA.17G242300.
- H2O + trans-dienelactone => H+ + 2-maleylacetate in the cytosol. RXN-9868, encoded by GLYMA.17G018200 or GLYMA.13G210000 or GLYMA.06G325100 or GLYMA.04G256500.
- H2O + N-acetyl-beta;-neuraminate 9-phosphate => phosphate + N-acetyl-beta;-neuraminate in the cytosol. N-acetylneuraminate-9-phosphatase, encoded by GLYMA.03G130300 or GLYMA.20G199100 or GLYMA.10G191200.
- H2O + adenosine diphosphate D-ribose => 2 H+ + AMP + D-ribofuranose 5-phosphate in the cytosol. RXN0-1441, encoded by GLYMA.14G004300 or GLYMA.01G206900 or GLYMA.05G247400 or GLYMA.17G005700 or GLYMA.01G206800 or GLYMA.05G063100 or GLYMA.18G076500 or GLYMA.19G148100 or GLYMA.08G055800 or GLYMA.09G111000 or GLYMA.20G062000 or GLYMA.09G014200 or GLYMA.03G145000 or GLYMA.06G176400 or GLYMA.05G042300 or GLYMA.02G172600 or GLYMA.02G300500 or GLYMA.02G244100 or GLYMA.13G006700 or GLYMA.14G213400 or GLYMA.17G125000 or GLYMA.02G084600 or GLYMA.08G330100 or GLYMA.09G173400 or GLYMA.05G238100 or GLYMA.14G013500 or GLYMA.08G045200 or GLYMA.15G118900 or GLYMA.17G145100 or GLYMA.18G040900 or GLYMA.11G215700 or GLYMA.06G176500 or GLYMA.07G168600 or GLYMA.11G036300 or GLYMA.07G104200.
- H2O + XTP => H+ + diphosphate + XMP in the cytosol. RXN0-1603, no gene assigned.
- H2O + 4-(gamma;-L-glutamylamino)butanoate => L-glutamate + 4-AMINO-BUTYRATE_c in the cytosol. RXN0-3942, encoded by GLYMA.19G002400 or GLYMA.18G294300 or GLYMA.02G088800.
- NADP+ + acetol <=> H+ + NADPH + methylglyoxal in the cytosol. RXN0-4281, encoded by GLYMA.03G066800 or GLYMA.09G229500 or GLYMA.12G006800 or GLYMA.03G241400 or GLYMA.03G066600 or GLYMA.01G102500 or GLYMA.01G102900 or GLYMA.03G070100 or GLYMA.01G102600 or GLYMA.10G155300 or GLYMA.18G187600 or GLYMA.09G117300 or GLYMA.07G137200 or GLYMA.20G233000 or GLYMA.16G042000 or GLYMA.03G066700 or GLYMA.07G258200 or GLYMA.19G238900 or GLYMA.03G238800 or GLYMA.18G187900 or GLYMA.03G238900.
- H2O + cyclic-AMP => H+ + AMP in the cytosol. RXN0-5038, encoded by GLYMA.09G125100.
- ATP + L-ribulose => H+ + ADP + L-ribulose 5-phosphate in the cytosol. RXN0-5116, no gene assigned.
- H+ + hydrogen carbonate <=> CO2 + H2O in the cytosol. RXN0-5224, no gene assigned.
- L-alanyl-D-glutamate => L-alanyl-L-glutamate in the cytosol. RXN0-5228, encoded by GLYMA.05G139300 or GLYMA.08G094600.
- H+ + NADH + an ubiquinone => NAD + an ubiquinol in the cytosol. RXN0-5330, encoded by GLYMA.02G227700 or GLYMA.11G173700 or GLYMA.13G246600 or GLYMA.12G107000 or GLYMA.08G058000 or GLYMA.06G298300 or GLYMA.15G067300 or GLYMA.12G201300 or GLYMA.07G189900 or GLYMA.07G191200 or GLYMA.12G106900 or GLYMA.18G061700 or GLYMA.08G059300 or GLYMA.14G194600 or GLYMA.12G093900 or GLYMA.06G298200 or GLYMA.11G179300 or GLYMA.05G195400 or GLYMA.04G132100 or GLYMA.13G030800 or GLYMA.12G094100 or GLYMA.11G179400 or GLYMA.13G300900 or GLYMA.08G003000.
- H+ + NADPH + an ubiquinone => NADP+ + an ubiquinol in the cytosol. RXN0-5330, encoded by GLYMA.02G227700 or GLYMA.11G173700 or GLYMA.13G246600 or GLYMA.12G107000 or GLYMA.08G058000 or GLYMA.06G298300 or GLYMA.15G067300 or GLYMA.12G201300 or GLYMA.07G189900 or GLYMA.07G191200 or GLYMA.12G106900 or GLYMA.18G061700 or GLYMA.08G059300 or GLYMA.14G194600 or GLYMA.12G093900 or GLYMA.06G298200 or GLYMA.11G179300 or GLYMA.05G195400 or GLYMA.04G132100 or GLYMA.13G030800 or GLYMA.12G094100 or GLYMA.11G179400 or GLYMA.13G300900 or GLYMA.08G003000.
- alpha;-lactose => allolactose in the cytosol. RXN0-5363, encoded by GLYMA.08G002500 or GLYMA.06G157300 or GLYMA.05G194900 or GLYMA.04G208400.
- 2-dehydro-3-deoxy-L-rhamnonate => pyruvate + (S)-lactaldehyde in the cytosol. 2-keto-3-deoxy-L-rhamnoate aldolase, encoded by GLYMA.07G166800.
- NAD + H2O + (S)-lactaldehyde => 2 H+ + NADH + (S)-lactate in the cytosol. LACTALDDEHYDROG-RXN, no gene assigned.
- NADP+ + H2O + (S)-lactaldehyde => 2 H+ + NADPH + (S)-lactate in the cytosol. NADP+ L-lactaldehyde dehydrogenase, no gene assigned.
- H2O + GTP => H+ + phosphate + GDP in the cytosol. RXN0-5462, encoded by GLYMA.10G212900 or GLYMA.19G052400 or GLYMA.08G171500 or GLYMA.15G255900 or GLYMA.U016100 or GLYMA.05G243400 or GLYMA.05G089000 or GLYMA.05G163800 or GLYMA.08G121100 or GLYMA.01G075300 or GLYMA.05G114900 or GLYMA.17G186600 or GLYMA.16G068000 or GLYMA.15G253000 or GLYMA.08G051200 or GLYMA.08G174200 or GLYMA.09G188300 or GLYMA.17G026700 or GLYMA.01G182000 or GLYMA.19G186300 or GLYMA.14G121000 or GLYMA.05G115000 or GLYMA.02G295800 or GLYMA.05G166300 or GLYMA.19G067400 or GLYMA.16G103800 or GLYMA.11G060300 or GLYMA.08G157000 or GLYMA.07G163200 or GLYMA.14G017600 or GLYMA.03G003600 or GLYMA.04G212400 or GLYMA.16G024700 or GLYMA.07G106100 or GLYMA.15G006700 or GLYMA.20G189400 or GLYMA.13G165400 or GLYMA.02G147400 or GLYMA.15G122300 or GLYMA.14G069400 or GLYMA.03G006000 or GLYMA.11G097200 or GLYMA.02G182800 or GLYMA.16G144600 or GLYMA.02G246800 or GLYMA.11G142300 or GLYMA.07G029200 or GLYMA.09G209900 or GLYMA.13G146600 or GLYMA.14G118400 or GLYMA.09G258100 or GLYMA.03G186200 or GLYMA.05G184400 or GLYMA.10G208300 or GLYMA.17G109200 or GLYMA.10G059900 or GLYMA.08G170000 or GLYMA.10G290000 or GLYMA.15G257100 or GLYMA.15G256900 or GLYMA.08G124300 or GLYMA.18G287600 or GLYMA.20G026900 or GLYMA.09G283700 or GLYMA.09G172000 or GLYMA.05G232200 or GLYMA.08G322800 or GLYMA.10G026200 or GLYMA.13G162200 or GLYMA.12G120500 or GLYMA.20G233700 or GLYMA.08G142300 or GLYMA.06G159400 or GLYMA.02G147600 or GLYMA.10G214500 or GLYMA.05G088000 or GLYMA.06G154000 or GLYMA.11G105500 or GLYMA.02G204600 or GLYMA.03G227100 or GLYMA.06G285200 or GLYMA.10G071800 or GLYMA.07G088500 or GLYMA.08G039600 or GLYMA.03G153300 or GLYMA.10G103000 or GLYMA.02G062300 or GLYMA.13G333500 or GLYMA.10G154700 or GLYMA.20G166200 or GLYMA.03G196900 or GLYMA.02G094100 or GLYMA.12G047900 or GLYMA.14G129900 or GLYMA.12G065600 or GLYMA.19G224000 or GLYMA.09G016700 or GLYMA.17G203600 or GLYMA.11G123200 or GLYMA.17G105700 or GLYMA.19G194800 or GLYMA.11G204600 or GLYMA.19G155700 or GLYMA.19G052300 or GLYMA.19G111600 or GLYMA.01G011200 or GLYMA.19G078900 or GLYMA.03G195200 or GLYMA.05G155700 or GLYMA.13G366500 or GLYMA.19G169800 or GLYMA.U010100 or GLYMA.08G113500 or GLYMA.13G153300 or GLYMA.05G191800 or GLYMA.18G007700 or GLYMA.05G064400 or GLYMA.04G206300 or GLYMA.18G089400 or GLYMA.20G182400 or GLYMA.13G036800 or GLYMA.17G174700 or GLYMA.15G256800 or GLYMA.08G213600 or GLYMA.19G122600 or GLYMA.10G225800 or GLYMA.10G026400 or GLYMA.12G030400 or GLYMA.06G176900 or GLYMA.03G150600 or GLYMA.04G188700 or GLYMA.15G102200 or GLYMA.19G153200 or GLYMA.10G113300 or GLYMA.13G210600 or GLYMA.05G041900 or GLYMA.17G124500 or GLYMA.17G253900 or GLYMA.07G171000 or GLYMA.13G224600 or GLYMA.12G152100 or GLYMA.01G158800 or GLYMA.08G075100 or GLYMA.08G340200 or GLYMA.08G067100 or GLYMA.05G162900 or GLYMA.08G120400 or GLYMA.16G024300 or GLYMA.05G120400 or GLYMA.07G273100 or GLYMA.06G240400 or GLYMA.09G002100 or GLYMA.17G001500 or GLYMA.07G120900 or GLYMA.12G242300 or GLYMA.17G151800 or GLYMA.11G249500 or GLYMA.13G224400 or GLYMA.08G046400 or GLYMA.07G182900 or GLYMA.05G239300 or GLYMA.04G131700 or GLYMA.03G102800 or GLYMA.02G085700.
- H2O + 3-ureidoacrylate => H+ + carbamate + aminoacrylate in the cytosol. peroxyureidoacrylate/ureidoacrylate amidohydrolase, encoded by GLYMA.07G018600 or GLYMA.08G203800.
- H+ + H2O + aminoacrylate => malonate semialdehyde + ammonium in the cytosol. RXN0-6452, no gene assigned.
- H2O + (Z)-3-ureidoacrylate peracid => H+ + carbamate + (Z)-3-peroxyaminoacrylate in the cytosol. peroxyureidoacrylate/ureidoacrylate amidohydrolase, encoded by GLYMA.07G018600 or GLYMA.08G203800.
- DI-H-OROTATE_c + an ubiquinone => an ubiquinol + Orotate in the cytosol. dihydroorotate dehydrogenase, encoded by GLYMA.10G286200 or GLYMA.20G103100.
- H2O + 5-phospho-alpha;-D-ribose 1,2-cyclic phosphate => H+ + alpha;-D-ribose 1,5-bisphosphate in the cytosol. phosphoribosyl 1,2-cyclic phosphodiesterase, encoded by GLYMA.13G221800 or GLYMA.08G192200 or GLYMA.07G009000.
- H2O + m7GTP => H+ + diphosphate + N7-methylguanosine 5'-phosphate in the cytosol. RXN0-7079, encoded by GLYMA.16G139500 or GLYMA.02G056700.
- H2O + N7-methylguanosine 5'-phosphate => phosphate + N7-methylguanosine in the cytosol. RXN-14704, encoded by GLYMA.10G195000.
- ATP + D-fructosyl-L-lysine => H+ + ADP + fructoselysine 6-phosphate in the cytosol. RXN0-962, encoded by GLYMA.17G251900.
- NADP+ + a cis-delta19-3-hydroxyC38:1-[acp] => H+ + NADPH + a cis-delta19-3-oxo-C38:1-[acp] in the cytosol. cis-delta19-3-oxo-C38:1-[acyl-carrier protein] reductase, no gene assigned.
- NADP+ + a cis-delta11-3-hydroxyC30:1-[acp] => H+ + NADPH + a cis-delta11-3-oxo-C30:1-[acp] in the cytosol. cis-delta11-3-oxo-C30:1-[acyl-carrier protein] reductase, no gene assigned.
- NADP+ + a cis-delta13-3-hydroxyC32:1-[acp] => H+ + NADPH + a cis-delta13-3-oxo-C32:1-[acp] in the cytosol. cis-delta13-3-oxo-C32:1-[acyl-carrier protein] reductase, no gene assigned.
- a (R)-3-hydroxyarachidoyl-[acp] => H2O + a trans-eicos-2-enoyl-[acp] in the cytosol. 3-hydroxyarchidoyl-[acp] dehydrase, no gene assigned.
- NADP+ + a (R)-3-hydroxyarachidoyl-[acp] => H+ + NADPH + a 3-oxo-arachidoyl-[acp] in the cytosol. 3-oxo-arachidoyl-[acp] reductase, no gene assigned.
- NADP+ + a cis-delta15-3-hydroxyC34:1-[acp] => H+ + NADPH + a cis-delta15-3-oxo-C34:1-[acp] in the cytosol. cis-delta15-3-oxo-C34:1-[acyl-carrier protein] reductase, no gene assigned.
- NADP+ + a cis-delta7-3-hydroxyC26:1-[acp] => H+ + NADPH + a cis-delta7-3-oxo-C26:1-[acp] in the cytosol. cis-delta7-3-oxo-C26:1-[acyl-carrier protein] reductase, no gene assigned.
- NAD + an arachidoyl-[acp] => H+ + NADH + a trans-eicos-2-enoyl-[acp] in the cytosol. trans-eicos-2-enoyl-[acyl-carrier protein] reductase (NADPH, B-specific), no gene assigned.
- NADP+ + a (R)-3-hydroxybehenoyl-[acp] => H+ + NADPH + a 3-oxo-behenoyl-[acp] in the cytosol. 3-oxobehenoyl-[acyl-carrier protein] reductase, no gene assigned.
- NAD + a behenoyl-[acp] => H+ + NADH + a trans-docos-2-enoyl-[acp] in the cytosol. trans-docos-2-enoyl-[acyl-carrier protein] reductase (NADPH, B-specific), no gene assigned.
- NADP+ + a (R)-3-hydroxylignoceroyl-[acp] => H+ + NADPH + a 3-oxo-lignoceroyl-[acp] in the cytosol. 3-oxo-lignoceroyl-[acyl-carrier protein] reductase, no gene assigned.
- a (R)-3-hydroxylignoceroyl-[acp] => H2O + a trans-tetracos-2-enoyl-[acp] in the cytosol. 3-hydroxylignoceroyl-[acyl-carrier protein] dehydratase, no gene assigned.
- NAD + a lignoceroyl-[acp] => H+ + NADH + a trans-tetracos-2-enoyl-[acp] in the cytosol. trans-tetracos-2-enoyl-[acyl-carrier protein] reductase, no gene assigned.
- NADP+ + a cis-delta17-3-hydroxyC36:1-[acp] => H+ + NADPH + a cis-delta17-3-oxo-C36:1-[acp] in the cytosol. cis-delta17-3-oxo-C36:1-[acyl-carrier protein] reductase, no gene assigned.
- ATP + sphingosine => H+ + ADP + sphingosine 1-phosphate in the cytosol. RXN3DJ-11417, no gene assigned.
- H+ + 5-hydroxy-L-tryptophan => CO2 + serotonin in the cytosol. RXN3DJ-170, encoded by GLYMA.15G128000 or GLYMA.09G021700 or GLYMA.07G059000.
- 2 H+ + 3 NADPH + 3 oxygen + lanosterol => 3 NADP+ + 4 H2O + Formate + 14-demethyllanosterol in the cytosol. lanosterol 14-demethylase, no gene assigned.
- H+ + NADPH + oxygen + 24,25-dihydrolanosterol => NADP+ + H2O + 4,4-dimethyl-14alpha;-hydroxymethyl-5alpha;-cholesta-8-en-3beta;-ol in the cytosol. 24,25-dihydrolanosterol 14-hydroxylase, no gene assigned.
- H+ + NADPH + oxygen + 4,4-dimethyl-14alpha;-hydroxymethyl-5alpha;-cholesta-8-en-3beta;-ol => NADP+ + 2 H2O + 4,4-dimethyl-14alpha;-formyl-5alpha;-cholesta-8-en-3beta;-ol in the cytosol. 4,4-dimethyl-14alpha;-hydroxymethyl-5alpha;-cholesta-8-en-3beta;-ol 14-dehydrogenase, no gene assigned.
- NADPH + oxygen + 4,4-dimethyl-14alpha;-formyl-5alpha;-cholesta-8-en-3beta;-ol => NADP+ + H2O + Formate + 4,4-dimethyl-5-alpha;-cholesta-8,14-dien-3-beta;-ol in the cytosol. 4,4-dimethyl-14alpha;-formyl-5alpha;-cholesta-8-en-3beta;-ol deformylase, no gene assigned.
- NADP+ + 4,4-dimethyl-5alpha;-cholesta-8-en-3-beta;-ol => H+ + NADPH + 4,4-dimethyl-5-alpha;-cholesta-8,14-dien-3-beta;-ol in the cytosol. RXN66-14, encoded by GLYMA.13G150900 or GLYMA.10G065700.
- H+ + NADPH + oxygen + lanosterol => NADP+ + H2O + 14-hydroxylanosterol in the cytosol. lanosterol 14-hydroxylase, no gene assigned.
- H+ + NADPH + oxygen + 14-hydroxylanosterol => NADP+ + 2 H2O + 14-oxolanosterol in the cytosol. 14-hydroxylanosterol 14-dehydrogenase, no gene assigned.
- NADPH + oxygen + 14-oxolanosterol => NADP+ + H2O + Formate + 14-demethyllanosterol in the cytosol. 14-oxolanosterol deformylase, no gene assigned.
- NADP+ + 4alpha;-carboxy-4beta;-methyl-5alpha;-cholesta-8,24-dien-3beta;-ol => NADPH + CO2 + 3-dehydro-4-methylzymosterol in the cytosol. RXN66-313, encoded by GLYMA.07G107800 or GLYMA.06G058200 or GLYMA.03G002500 or GLYMA.07G143400 or GLYMA.12G159100 or GLYMA.14G223900 or GLYMA.17G262100.
- NAD + 4alpha;-carboxy-4beta;-methyl-5alpha;-cholesta-8,24-dien-3beta;-ol => NADH + CO2 + 3-dehydro-4-methylzymosterol in the cytosol. RXN66-313, encoded by GLYMA.07G107800 or GLYMA.06G058200 or GLYMA.03G002500 or GLYMA.07G143400 or GLYMA.12G159100 or GLYMA.14G223900 or GLYMA.17G262100.
- NADP+ + lathosterol => H+ + NADPH + 5alpha;-cholesta-7,24-dien-3beta;-ol in the cytosol. RXN66-321, encoded by GLYMA.11G103500 or GLYMA.12G028300.
- H+ + NADH + oxygen + 5alpha;-cholesta-7,24-dien-3beta;-ol => NAD + 2 H2O + CPD-8646_c in the cytosol. RXN_11887_c, no gene assigned.
- NADP+ + cholesterol => H+ + NADPH + 7-dehydrocholesterol in the cytosol. RXN66-323, encoded by GLYMA.08G224200.
- NAD+ + H2O + Acetaldehyde => 2 H+ + NADH + acetate in the mitochondrion. acetaldehyde dehydrogenase (NAD+), encoded by GLYMA.17G091000 or GLYMA.01G031500 or GLYMA.06G183900 or GLYMA.19G010800 or GLYMA.04G181100 or GLYMA.18G137300 or GLYMA.08G288000 or GLYMA.02G034000 or GLYMA.13G170600.
- CoA + ATP + pristanate => diphosphate + AMP + pristanoyl-CoA in the cytosol. pristanoyl-CoA ligase, no gene assigned.
- H2O + anandamide => ethanolamine + arachidonate in the cytosol. RXN6666-2, encoded by GLYMA.08G003100 or GLYMA.04G207800 or GLYMA.15G060700 or GLYMA.13G254200 or GLYMA.05G195500 or GLYMA.06G158000.
- H2O + indole-3-acetamide => indole-3-acetate + ammonium in the cytosol. indole acetamide hydrolase, encoded by GLYMA.08G178700 or GLYMA.15G053800 or GLYMA.08G054300 or GLYMA.20G232900 or GLYMA.10G155400 or GLYMA.18G163700 or GLYMA.05G246300 or GLYMA.05G116700.
- phosphate + ADP + GLUTARYL-COA_c => CoA + ATP + Glutarate in the cytosol. RXNQT_1_c, no gene assigned.
- H2O + Glutaconic acid => R-2-HYDROXYGLUTARATE_c in the cytosol. RXNQT_3_c, no gene assigned.
- 2-(3'-methylthio)propylmalate => 3-(3'-methylthio)propylmalate in the cytosol. RXNQT-4164, encoded by GLYMA.20G199600 or GLYMA.16G057900 or GLYMA.14G217300 or GLYMA.17G256100.
- 2-(4'-methylthio)butylmalate <=> 3-(4'-methylthio)butylmalate in the cytosol. RXNQT-4167, encoded by GLYMA.20G199600 or GLYMA.16G057900 or GLYMA.14G217300 or GLYMA.17G256100.
- 2-(5'-methylthio)pentylmalate => 3-(5'-methylthio)pentylmalate in the cytosol. RXNQT-4170, encoded by GLYMA.20G199600 or GLYMA.16G057900 or GLYMA.14G217300 or GLYMA.17G256100.
- 2-(6'-methylthio)hexylmalate <=> 3-(6'-methylthio)hexylmalate in the cytosol. RXNQT-4173, encoded by GLYMA.20G199600 or GLYMA.16G057900 or GLYMA.14G217300 or GLYMA.17G256100.
- 2-(7'-methylthio)heptylmalate <=> 3-(7'-methylthio)heptylmalate in the cytosol. RXNQT-4176, encoded by GLYMA.20G199600 or GLYMA.16G057900 or GLYMA.14G217300 or GLYMA.17G256100.
- H2O + 2-carboxylate-4-methyl-5-beta-(ethyl adenosine 5-diphosphate) thiazole => H+ + CO2 + AMP + 4-methyl-5-(2-phosphonooxyethyl)thiazole in the cytosol. RXNQT-4301, encoded by GLYMA.06G269700 or GLYMA.12G135000 or GLYMA.20G142000 or GLYMA.04G017600 or GLYMA.03G057200 or GLYMA.10G251500.
- oxygen + 4-methylsulfinylbutyl glucosinolate => H+ + methanesulfonate + 3-butenylglucosinolate in the cytosol. RXNQT-4341, no gene assigned.
- H2O + dipalmitoyl phosphatidate => phosphate + 1,2-dipalmitoylglycerol in the cytosol. RXNQT-4395, encoded by GLYMA.11G071400 or GLYMA.10G050300 or GLYMA.13G137800 or GLYMA.01G171800.
- H2O + O-sinapoylcholine => H+ + choline + sinapate in the cytosol. SINAPINE-ESTERASE-RXN, encoded by GLYMA.05G044600 or GLYMA.10G070500 or GLYMA.17G127000 or GLYMA.15G081200 or GLYMA.02G232300 or GLYMA.13G231500 or GLYMA.15G080900 or GLYMA.15G081000 or GLYMA.15G081100 or GLYMA.13G231400 or GLYMA.13G231300 or GLYMA.06G184700 or GLYMA.13G231600 or GLYMA.10G076500 or GLYMA.04G199600 or GLYMA.13G231800 or GLYMA.19G053200 or GLYMA.15G081300.
- NAD + D-sorbitol 6-phosphate => H+ + NADH + D-fructose 6-phosphate in the cytosol. SORB6PDEHYDROG-RXN, encoded by GLYMA.09G148100 or GLYMA.16G199200.
- secologanin + tryptamine => H2O + strictosidine in the cytosol. STRICTOSIDINE-SYNTHASE-RXN, encoded by GLYMA.09G070400 or GLYMA.02G042300 or GLYMA.09G070500 or GLYMA.16G119000 or GLYMA.02G042400 or GLYMA.08G000600 or GLYMA.06G208000 or GLYMA.08G269600 or GLYMA.05G016500 or GLYMA.13G345100 or GLYMA.12G190600 or GLYMA.06G308800 or GLYMA.19G132400 or GLYMA.03G130100 or GLYMA.04G156700 or GLYMA.15G029300 or GLYMA.16G091100 or GLYMA.03G130200 or GLYMA.13G311100 or GLYMA.17G083600.
- H+ + ATP + Sulfate => adenosine 5'-phosphosulfate + diphosphate in the plastid. SULFATE-ADENYLYLTRANS-RXN, encoded by GLYMA.13G051000 or GLYMA.10G242600 or GLYMA.20G151500 or GLYMA.19G037600.
- adenosine 5'-phosphosulfate + ATP => H+ + ADP + 3-phosphoadenylylsulfate in the plastid. ADENYLYLSULFKIN-RXN, encoded by GLYMA.17G161100 or GLYMA.05G105300 or GLYMA.19G112200 or GLYMA.01G194000 or GLYMA.11G047900 or GLYMA.16G040900.
- H2O + oxygen + Sulfite => hydrogen peroxide + Sulfate in the peroxisome. SULFITE-OXIDASE-RXN, encoded by GLYMA.05G078300 or GLYMA.19G071800.
- 2 H+ + 2 superoxide => OXYGEN-MOLECULE_m + hydrogen peroxide in the mitochondrion. SUPEROX-DISMUT-RXN, encoded by GLYMA.06G144500 or GLYMA.10G117100 or GLYMA.12G178800 or GLYMA.03G242900 or GLYMA.20G050800 or GLYMA.10G193500 or GLYMA.16G153900 or GLYMA.19G240400 or GLYMA.02G087700 or GLYMA.12G081300 or GLYMA.04G221300 or GLYMA.11G192700 or GLYMA.20G196900.
- 2 H+ + 2 superoxide => hydrogen peroxide + oxygen in the plastid. SUPEROX-DISMUT-RXN, encoded by GLYMA.06G144500 or GLYMA.10G117100 or GLYMA.12G178800 or GLYMA.03G242900 or GLYMA.20G050800 or GLYMA.10G193500 or GLYMA.16G153900 or GLYMA.19G240400 or GLYMA.02G087700 or GLYMA.12G081300 or GLYMA.04G221300 or GLYMA.11G192700 or GLYMA.20G196900.
- 2 H+ + 2 superoxide => hydrogen peroxide + oxygen in the peroxisome. SUPEROX-DISMUT-RXN, encoded by GLYMA.06G144500 or GLYMA.10G117100 or GLYMA.12G178800 or GLYMA.03G242900 or GLYMA.20G050800 or GLYMA.10G193500 or GLYMA.16G153900 or GLYMA.19G240400 or GLYMA.02G087700 or GLYMA.12G081300 or GLYMA.04G221300 or GLYMA.11G192700 or GLYMA.20G196900.
- CoA + ATP + stearate => diphosphate + AMP + STEAROYL-COA_x in the peroxisome. Stearate_ACT_x, no gene assigned.
- 3 H+ + phosphate + 3 diphosphate + 3 AMP => sn-glycerol 3-phosphate + 3 ATP + 3 palmitate in the cytosol. TAG_biomass, no gene assigned. Closed in the default model.
- => 3 H2O + 3 palmitate + Glycerol in the cytosol. TAG_tx, no gene assigned. Closed in the default model.
- H+ + 2 oxygen + S-canadine => 2 hydrogen peroxide + berberine in the cytosol. TETRAHYDROBERBERINE-OXIDASE-RXN, encoded by GLYMA.15G133900 or GLYMA.09G028100 or GLYMA.08G080400 or GLYMA.04G113300 or GLYMA.05G125600 or GLYMA.15G132800 or GLYMA.06G246100 or GLYMA.09G026900 or GLYMA.15G132700 or GLYMA.09G028300 or GLYMA.15G133100 or GLYMA.09G027000 or GLYMA.06G321600 or GLYMA.09G027300 or GLYMA.08G080100 or GLYMA.05G125800 or GLYMA.04G113400 or GLYMA.08G080500 or GLYMA.05G125200 or GLYMA.08G079900 or GLYMA.08G080600 or GLYMA.15G132600 or GLYMA.15G132900 or GLYMA.05G125100 or GLYMA.08G059100 or GLYMA.09G027100 or GLYMA.05G125900 or GLYMA.15G133200 or GLYMA.05G124900 or GLYMA.15G134300 or GLYMA.08G080900 or GLYMA.04G113600 or GLYMA.08G059000 or GLYMA.08G080000 or GLYMA.09G028200 or GLYMA.15G134200 or GLYMA.09G027200 or GLYMA.08G080700 or GLYMA.05G122000 or GLYMA.05G125000 or GLYMA.08G080200 or GLYMA.09G022600 or GLYMA.06G321500 or GLYMA.04G113500 or GLYMA.05G125400 or GLYMA.07G190000 or GLYMA.02G167300 or GLYMA.08G112600 or GLYMA.05G124800 or GLYMA.15G153700.
- H+ + NADPH + an oxidized thioredoxin => NADP + a reduced thioredoxin in the mitochondrion. THIOREDOXIN-REDUCT-NADPH-RXN, encoded by GLYMA.15G168700 or GLYMA.01G119900 or GLYMA.18G285200 or GLYMA.10G021200 or GLYMA.16G052800 or GLYMA.16G072400 or GLYMA.10G021000 or GLYMA.13G216300 or GLYMA.02G153100 or GLYMA.15G096700 or GLYMA.13G234500 or GLYMA.19G096600 or GLYMA.05G142700 or GLYMA.02G153000 or GLYMA.01G170900 or GLYMA.02G096300 or GLYMA.03G210400 or GLYMA.06G269000 or GLYMA.10G021100 or GLYMA.18G240400 or GLYMA.03G210100 or GLYMA.10G021300 or GLYMA.07G250600 or GLYMA.06G287000 or GLYMA.19G207600 or GLYMA.19G207700 or GLYMA.15G194800 or GLYMA.09G062300 or GLYMA.07G250500 or GLYMA.02G153200 or GLYMA.13G216200 or GLYMA.10G020900 or GLYMA.15G096600 or GLYMA.15G078600 or GLYMA.13G128900 or GLYMA.09G252200 or GLYMA.03G210500 or GLYMA.19G207400 or GLYMA.09G087000 or GLYMA.19G207300 or GLYMA.12G119200 or GLYMA.03G210200 or GLYMA.10G041900 or GLYMA.11G072200 or GLYMA.17G023900 or GLYMA.10G113100 or GLYMA.01G156600 or GLYMA.11G088200 or GLYMA.02G185300 or GLYMA.16G113100.
- NADPH + H+ + an oxidized thioredoxin => NADP + a reduced thioredoxin in the plastid. THIOREDOXIN-REDUCT-NADPH-RXN, encoded by GLYMA.15G168700 or GLYMA.01G119900 or GLYMA.18G285200 or GLYMA.10G021200 or GLYMA.16G052800 or GLYMA.16G072400 or GLYMA.10G021000 or GLYMA.13G216300 or GLYMA.02G153100 or GLYMA.15G096700 or GLYMA.13G234500 or GLYMA.19G096600 or GLYMA.05G142700 or GLYMA.02G153000 or GLYMA.01G170900 or GLYMA.02G096300 or GLYMA.03G210400 or GLYMA.06G269000 or GLYMA.10G021100 or GLYMA.18G240400 or GLYMA.03G210100 or GLYMA.10G021300 or GLYMA.07G250600 or GLYMA.06G287000 or GLYMA.19G207600 or GLYMA.19G207700 or GLYMA.15G194800 or GLYMA.09G062300 or GLYMA.07G250500 or GLYMA.02G153200 or GLYMA.13G216200 or GLYMA.10G020900 or GLYMA.15G096600 or GLYMA.15G078600 or GLYMA.13G128900 or GLYMA.09G252200 or GLYMA.03G210500 or GLYMA.19G207400 or GLYMA.09G087000 or GLYMA.19G207300 or GLYMA.12G119200 or GLYMA.03G210200 or GLYMA.10G041900 or GLYMA.11G072200 or GLYMA.17G023900 or GLYMA.10G113100 or GLYMA.01G156600 or GLYMA.11G088200 or GLYMA.02G185300 or GLYMA.16G113100.
- prostaglandin-H2 <=> thromboxane A2 in the cytosol. THROMBOXANE-A-SYNTHASE-RXN, encoded by GLYMA.14G096900 or GLYMA.06G052700 or GLYMA.04G052100.
- ATP + thymidine => H+ + ADP + dTMP in the cytosol. THYKI-RXN, encoded by GLYMA.13G025800 or GLYMA.15G116000 or GLYMA.20G059200 or GLYMA.09G011500.
- dUMP + METHYLENE-THF_m => 7,8-dihydrofolate monoglutamate + dTMP in the mitochondrion. THYMIDYLATESYN_RXN_m, encoded by GLYMA.12G041000 or GLYMA.06G010600 or GLYMA.11G115200 or GLYMA.04G010800 or G-7081 [G_7081].
- H2O + PPPi => phosphate + diphosphate in the cytosol. TRIPHOSPHATASE-RXN, encoded by GLYMA.17G107700 or GLYMA.18G285400 or GLYMA.02G096100 or GLYMA.13G163200.
- NADP+ + tropine => H+ + NADPH + tropinone in the cytosol. TROPINE-DEHYDROGENASE-RXN, encoded by GLYMA.18G036100 or GLYMA.11G222200 or GLYMA.12G059100 or GLYMA.11G135700 or GLYMA.07G136000 or GLYMA.18G186400 or GLYMA.18G186700 or GLYMA.12G059400 or GLYMA.11G222300 or GLYMA.11G135600 or GLYMA.07G136100 or GLYMA.12G059200 or GLYMA.11G221400 or GLYMA.07G136400 or GLYMA.18G186800 or GLYMA.07G136200 or GLYMA.11G222500 or GLYMA.11G222400 or GLYMA.18G187000 or GLYMA.12G059300 or GLYMA.18G035100 or GLYMA.18G035200.
- NADP+ + pseudotropine => H+ + NADPH + tropinone in the cytosol. TROPINONE-REDUCTASE-RXN, encoded by GLYMA.11G222200 or GLYMA.12G059100 or GLYMA.11G135700 or GLYMA.12G059400 or GLYMA.11G222300 or GLYMA.11G135600 or GLYMA.12G059200 or GLYMA.11G221400 or GLYMA.11G222500 or GLYMA.11G222400 or GLYMA.12G059300 or GLYMA.18G035100 or GLYMA.18G035200.
- L-Serine + (1S,2R)-1-C-(indol-3-yl)glycerol 3-phosphate => H2O + D-glyceraldehyde 3-phosphate + L-Tryptophan in the cytosol. TRYPSYN-RXN, encoded by GLYMA.03G158400 or GLYMA.18G102800 or GLYMA.09G101000 or GLYMA.19G160800 or GLYMA.08G312300 or GLYMA.19G042400 or GLYMA.11G003500 or GLYMA.13G049500.